Cardiolipin Biosynthesis CL(10:0/13:0/19:0/i-24:0) (SMP0177128)

Organism: Homo sapiens
Category: Metabolic

Summary
Cardiolipin (CL) is an important component of the inner mitochondrial membrane where it constitutes about 20% of the total lipid composition. It is essential for the optimal function of numerous enzymes that are involved in mitochondrial energy metabolism (Wikipedia). Cardiolipin biosynthesis occurs mainly in the mitochondria, but there also exists an alternative synthesis route for CDP-diacylglycerol that takes place in the endoplasmic reticulum. This second route may supplement this pathway. All membrane-localized enzymes are coloured dark green in the image. First, dihydroxyacetone phosphate (or glycerone phosphate) from glycolysis is used by the cytosolic enzyme glycerol-3-phosphate dehydrogenase [NAD(+)] to synthesize sn-glycerol 3-phosphate. Second, the mitochondrial outer membrane enzyme glycerol-3-phosphate acyltransferase esterifies an acyl-group to the sn-1 position of sn-glycerol 3-phosphate to form 1-acyl-sn-glycerol 3-phosphate (lysophosphatidic acid or LPA). Third, the enzyme 1-acyl-sn-glycerol-3-phosphate acyltransferase converts LPA into phosphatidic acid (PA or 1,2-diacyl-sn-glycerol 3-phosphate) by esterifying an acyl-group to the sn-2 position of the glycerol backbone. PA is then transferred to the inner mitochondrial membrane to continue cardiolipin synthesis. Fourth, magnesium-dependent phosphatidate cytidylyltransferase catalyzes the conversion of PA into CDP-diacylglycerol. Fifth, CDP-diacylglycerol--glycerol-3-phosphate 3-phosphatidyltransferase synthesizes phosphatidylglycerophosphate (PGP). Sixth, phosphatidylglycerophosphatase and protein-tyrosine phosphatase dephosphorylates PGP to form phosphatidylglycerol (PG). Last, cardiolipin synthase catalyzes the synthesis of cardiolipin by transferring a phosphatidyl group from a second CDP-diacylglycerol to PG. It requires a divalent metal cation cofactor.

References
PMID 16678169, PMID 21173190, PMID 22409430, PMID 18238778, PMID 16460752, PMID 24549054, PMID 7772607, PMID 14702039, PMID 17974005